AGORA2 Escherichia coli DEC8D: Transport, periplasmatic (part 1 of 6)
Organism: Escherichia coli DEC8D
1149 reactions.

1. 1,5-Diaminopentane diffusion extracellular to periplasm (15DAPtex)
   1,5-Diaminopentane [extracellular space] <=> 1,5-Diaminopentane [periplasm]

2. Lysine/Cadaverine antiporter, periplasmatic (CADVtpp)
   1,5-Diaminopentane [cytosol] + H+ [periplasm] + L-lysine [periplasm] <=> 1,5-Diaminopentane [periplasm] + H+ [cytosol] + L-lysine [cytosol]

3. L-lysine reversible transport via proton symport, periplasmatic (LYSt2rpp)
   H+ [periplasm] + L-lysine [periplasm] <=> H+ [cytosol] + L-lysine [cytosol]

4. L-lysine transport out via proton antiport (cytoplasm to extracellular), periplasmatic (LYSt3pp)
   H+ [periplasm] + L-lysine [cytosol] => H+ [cytosol] + L-lysine [periplasm]

5. L-lysine diffusion extracellular to periplasm (LYS_Ltex)
   L-lysine [extracellular space] <=> L-lysine [periplasm]

6. 1,5-Diaminopentane (cadaverine) export, periplasmatic (15DAPtpp)
   1,5-Diaminopentane [cytosol] => 1,5-Diaminopentane [periplasm]

7. 1-hydroxy S-ibuprofen-glucuronide diffusion extracellular to periplasm (1HIBUPGLU_Stex)
   1-hydroxy S-ibuprofen-glucuronide [extracellular space] <=> 1-hydroxy S-ibuprofen-glucuronide [periplasm]

8. Glucuronate transport in via proton symport (in),1-hydroxy S-ibuprofen-glucuronide, periplasmatic (1HIBUPGLU_St2pp)
   1-hydroxy S-ibuprofen-glucuronide [periplasm] + H+ [periplasm] => 1-hydroxy S-ibuprofen-glucuronide [cytosol] + H+ [cytosol]

9. beta-glucuronidase reaction product export,1-hydroxy S-ibuprofen, periplasmatic (1HIBUP_Stepp)
   1-hydroxy S-ibuprofen [cytosol] => 1-hydroxy S-ibuprofen [periplasm]

10. 1-hydroxy S-ibuprofen diffusion extracellular to periplasm (1HIBUP_Stex)
   1-hydroxy S-ibuprofen [extracellular space] <=> 1-hydroxy S-ibuprofen [periplasm]

11. 1-OH-midazolam-glucuronide diffusion extracellular to periplasm (1HMDGLUCtex)
   1-OH-midazolam-glucuronide [extracellular space] <=> 1-OH-midazolam-glucuronide [periplasm]

12. Glucuronate transport in via proton symport 1-OH-midazolam-glucuronide, periplasmatic (1HMDGLUCt2pp)
   1-OH-midazolam-glucuronide [periplasm] + H+ [periplasm] => 1-OH-midazolam-glucuronide [cytosol] + H+ [cytosol]

13. beta-glucuronidase reaction product export 1-OH-midazolam, periplasmatic (1OHMDZtepp)
   1-OH-midazolam [cytosol] => 1-OH-midazolam [periplasm]

14. 1-OH-midazolam diffusion extracellular to periplasm (1OHMDZtex)
   1-OH-midazolam [extracellular space] <=> 1-OH-midazolam [periplasm]

15. 2-Dehydro-3-deoxy-D-gluconate diffusion extracellular to periplasm (2DDGLCNtex)
   2-Dehydro-3-deoxy-D-gluconate [extracellular space] <=> 2-Dehydro-3-deoxy-D-gluconate [periplasm]

16. 2-dehydro-3-deoxy-D-gluconate transport via proton symport, reversible, periplasmatic (DDGLCNt2rpp)
   2-Dehydro-3-deoxy-D-gluconate [periplasm] + H+ [periplasm] <=> 2-Dehydro-3-deoxy-D-gluconate [cytosol] + H+ [cytosol]

17. 2-Demethylmenaquinone 8 diffusion extracellular to periplasm (2DMMQ8tex)
   2-Demethylmenaquinone 8 [extracellular space] <=> 2-Demethylmenaquinone 8 [periplasm]

18. 2-Demethylmenaquinone 8 uptake via ABC transporter, periplasmatic (2DMMQ8abcpp)
   2-Demethylmenaquinone 8 [periplasm] + ATP [cytosol] + H2O [cytosol] => 2-Demethylmenaquinone 8 [cytosol] + ADP [cytosol] + H+ [cytosol] + phosphate [cytosol]

19. 2-hydroxy-atorvastatin-acyl-glucuronide diffusion extracellular to periplasm (2HATVACIDGLUCtex)
   2-hydroxy-atorvastatin-acyl-glucuronide [extracellular space] <=> 2-hydroxy-atorvastatin-acyl-glucuronide [periplasm]

20. Glucuronate transport in via proton symport 2-hydroxy-atorvastatin-acyl-glucuronide, periplasmatic (2HATVACIDGLUCt2pp)
   2-hydroxy-atorvastatin-acyl-glucuronide [periplasm] + H+ [periplasm] => 2-hydroxy-atorvastatin-acyl-glucuronide [cytosol] + H+ [cytosol]

21. beta-glucuronidase reaction product export 2-hydroxy-atorvastatin-acid / ortho-hydroxy-atorvastatin acid, periplasmatic (2HATVACIDtepp)
   2-hydroxy-atorvastatin-acid / ortho-hydroxy-atorvastatin acid [cytosol] => 2-hydroxy-atorvastatin-acid / ortho-hydroxy-atorvastatin acid [periplasm]

22. 2-hydroxy-atorvastatin-acid / ortho-hydroxy-atorvastatin acid diffusion extracellular to periplasm (2HATVACIDtex)
   2-hydroxy-atorvastatin-acid / ortho-hydroxy-atorvastatin acid [extracellular space] <=> 2-hydroxy-atorvastatin-acid / ortho-hydroxy-atorvastatin acid [periplasm]

23. 2-hydroxy-atorvastatin-lactone-glucuronide diffusion extracellular to periplasm (2HATVLACGLUCtex)
   2-hydroxy-atorvastatin-lactone-glucuronide [extracellular space] <=> 2-hydroxy-atorvastatin-lactone-glucuronide [periplasm]

24. Glucuronate transport in via proton symport 2-hydroxy-atorvastatin-lactone-glucuronide, periplasmatic (2HATVLACGLUCt2pp)
   2-hydroxy-atorvastatin-lactone-glucuronide [periplasm] + H+ [periplasm] => 2-hydroxy-atorvastatin-lactone-glucuronide [cytosol] + H+ [cytosol]

25. beta-glucuronidase reaction product export 2-hydroxy-atorvastatin-lactone / ortho-hydroxy-atorvastatin lactone, periplasmatic (2HATVLACtepp)
   2-hydroxy-atorvastatin-lactone / ortho-hydroxy-atorvastatin lactone [cytosol] => 2-hydroxy-atorvastatin-lactone / ortho-hydroxy-atorvastatin lactone [periplasm]

26. 2-hydroxy-atorvastatin-lactone / ortho-hydroxy-atorvastatin lactone diffusion extracellular to periplasm (2HATVLACtex)
   2-hydroxy-atorvastatin-lactone / ortho-hydroxy-atorvastatin lactone [extracellular space] <=> 2-hydroxy-atorvastatin-lactone / ortho-hydroxy-atorvastatin lactone [periplasm]

27. 2-hydroxy S-ibuprofen-glucuronide diffusion extracellular to periplasm (2HIBUPGLU_Stex)
   2-hydroxy S-ibuprofen-glucuronide [extracellular space] <=> 2-hydroxy S-ibuprofen-glucuronide [periplasm]

28. Glucuronate transport in via proton symport (in),2-hydroxy S-ibuprofen-glucuronide, periplasmatic (2HIBUPGLU_St2pp)
   2-hydroxy S-ibuprofen-glucuronide [periplasm] + H+ [periplasm] => 2-hydroxy S-ibuprofen-glucuronide [cytosol] + H+ [cytosol]

29. beta-glucuronidase reaction product export,2-hydroxy-S-ibuprofen, periplasmatic (2HIBUP_Stepp)
   2-hydroxy-S-ibuprofen [cytosol] => 2-hydroxy-S-ibuprofen [periplasm]

30. 2-hydroxy-S-ibuprofen diffusion extracellular to periplasm (2HIBUP_Stex)
   2-hydroxy-S-ibuprofen [extracellular space] <=> 2-hydroxy-S-ibuprofen [periplasm]

31. 2-Oxobutanoate diffusion extracellular to periplasm (2OBUTtex)
   2-Oxobutanoate [extracellular space] <=> 2-Oxobutanoate [periplasm]

32. 2-Oxobutanoate transport via proton symport, reversible, periplasmatic (2OBUTt2rpp)
   2-Oxobutanoate [periplasm] + H+ [periplasm] <=> 2-Oxobutanoate [cytosol] + H+ [cytosol]

33. 2-Hydroxy Carbamazepine Glucuronide diffusion extracellular to periplasm (2OH_CBZ_GLCtex)
   2-Hydroxy Carbamazepine Glucuronide [extracellular space] <=> 2-Hydroxy Carbamazepine Glucuronide [periplasm]

34. Glucuronate transport in via proton symport 2-Hydroxy Carbamazepine Glucuronide, periplasmatic (2OH_CBZ_GLCt2pp)
   2-Hydroxy Carbamazepine Glucuronide [periplasm] + H+ [periplasm] => 2-Hydroxy Carbamazepine Glucuronide [cytosol] + H+ [cytosol]

35. beta-glucuronidase reaction product export 2-Hydroxycarbamazepine, periplasmatic (2OH_CBZtepp)
   2-Hydroxycarbamazepine [cytosol] => 2-Hydroxycarbamazepine [periplasm]

36. 2-Hydroxycarbamazepine diffusion extracellular to periplasm (2OH_CBZtex)
   2-Hydroxycarbamazepine [extracellular space] <=> 2-Hydroxycarbamazepine [periplasm]

37. 2-Hydroxymetronidazole Glucuronide diffusion extracellular to periplasm (2OH_MTZ_GLCtex)
   2-Hydroxymetronidazole Glucuronide [extracellular space] <=> 2-Hydroxymetronidazole Glucuronide [periplasm]

38. Glucuronate transport in via proton symport 2-Hydroxymetronidazole Glucuronide, periplasmatic (2OH_MTZ_GLCt2pp)
   2-Hydroxymetronidazole Glucuronide [periplasm] + H+ [periplasm] => 2-Hydroxymetronidazole Glucuronide [cytosol] + H+ [cytosol]

39. beta-glucuronidase reaction product export 2-Hydroxymetronidazole, periplasmatic (2OH_MTZtepp)
   2-Hydroxymetronidazole [cytosol] => 2-Hydroxymetronidazole [periplasm]

40. 2-Hydroxymetronidazole diffusion extracellular to periplasm (2OH_MTZtex)
   2-Hydroxymetronidazole [extracellular space] <=> 2-Hydroxymetronidazole [periplasm]

41. (3,4-dihydroxyphenyl)acetate diffusion extracellular to periplasm (34DHPHAtex)
   (3,4-dihydroxyphenyl)acetate [extracellular space] <=> (3,4-dihydroxyphenyl)acetate [periplasm]

42. (3,4-dihydroxyphenyl)acetate transport in via proton symport reversible, periplasmatic (34DHPHAt2rpp)
   (3,4-dihydroxyphenyl)acetate [periplasm] + H+ [periplasm] <=> (3,4-dihydroxyphenyl)acetate [cytosol] + H+ [cytosol]

43. L-dopa diffusion extracellular to periplasm (34DHPHEtex)
   L-dopa [extracellular space] <=> L-dopa [periplasm]

44. L-Dopa/Dopamine antiport, periplasmatic (DOPA34DHPHEtpp)
   L-dopa [periplasm] + Dopamine [cytosol] <=> L-dopa [cytosol] + Dopamine [periplasm]

45. Dopamine diffusion extracellular to periplasm (DOPAtex)
   Dopamine [extracellular space] <=> Dopamine [periplasm]

46. 3-hydroxy S-ibuprofen-glucuronide diffusion extracellular to periplasm (3HIBUPGLU_Stex)
   3-hydroxy S-ibuprofen-glucuronide [extracellular space] <=> 3-hydroxy S-ibuprofen-glucuronide [periplasm]

47. Glucuronate transport in via proton symport (in),3-hydroxy S-ibuprofen-glucuronide, periplasmatic (3HIBUPGLU_St2pp)
   3-hydroxy S-ibuprofen-glucuronide [periplasm] + H+ [periplasm] => 3-hydroxy S-ibuprofen-glucuronide [cytosol] + H+ [cytosol]

48. beta-glucuronidase reaction product export,3-hydroxy S-ibuprofen, periplasmatic (3HIBUP_Stepp)
   3-hydroxy S-ibuprofen [cytosol] => 3-hydroxy S-ibuprofen [periplasm]

49. 3-hydroxy S-ibuprofen diffusion extracellular to periplasm (3HIBUP_Stex)
   3-hydroxy S-ibuprofen [extracellular space] <=> 3-hydroxy S-ibuprofen [periplasm]

50. 3-Hydroxyphenylacetate diffusion extracellular to periplasm (3HPHACtex)
   3-Hydroxyphenylacetate [extracellular space] <=> 3-Hydroxyphenylacetate [periplasm]

51. 3-Hydroxyphenylacetate transport in via proton symport reversible, periplasmatic (33HPHACt2rpp)
   3-Hydroxyphenylacetate [periplasm] + H+ [periplasm] <=> 3-Hydroxyphenylacetate [cytosol] + H+ [cytosol]

52. beta-glucuronidase reaction product export 3-methoxy-acetaminophen, periplasmatic (3MEACMPtepp)
   3-methoxy-acetaminophen [cytosol] => 3-methoxy-acetaminophen [periplasm]

53. 3-methoxy-acetaminophen diffusion extracellular to periplasm (3MEACMPtex)
   3-methoxy-acetaminophen [extracellular space] <=> 3-methoxy-acetaminophen [periplasm]

54. 3-Hydroxy Carbamazepine Glucuronide diffusion extracellular to periplasm (3OH_CBZ_GLCtex)
   3-Hydroxy Carbamazepine Glucuronide [extracellular space] <=> 3-Hydroxy Carbamazepine Glucuronide [periplasm]

55. Glucuronate transport in via proton symport 3-Hydroxy Carbamazepine Glucuronide, periplasmatic (3OH_CBZ_GLCt2pp)
   3-Hydroxy Carbamazepine Glucuronide [periplasm] + H+ [periplasm] => 3-Hydroxy Carbamazepine Glucuronide [cytosol] + H+ [cytosol]

56. beta-glucuronidase reaction product export 3-Hydroxycarbamazepine, periplasmatic (3OH_CBZtepp)
   3-Hydroxycarbamazepine [cytosol] => 3-Hydroxycarbamazepine [periplasm]

57. 3-Hydroxycarbamazepine diffusion extracellular to periplasm (3OH_CBZtex)
   3-Hydroxycarbamazepine [extracellular space] <=> 3-Hydroxycarbamazepine [periplasm]

58. 3-Hydroxydesloratadine Glucuronide diffusion extracellular to periplasm (3OH_DLOR_GLCtex)
   3-Hydroxydesloratadine Glucuronide [extracellular space] <=> 3-Hydroxydesloratadine Glucuronide [periplasm]

59. Glucuronate transport in via proton symport 3-Hydroxydesloratadine Glucuronide, periplasmatic (3OH_DLOR_GLCt2pp)
   3-Hydroxydesloratadine Glucuronide [periplasm] + H+ [periplasm] => 3-Hydroxydesloratadine Glucuronide [cytosol] + H+ [cytosol]

60. beta-glucuronidase reaction product export 3-Hydroxydesloratadine, periplasmatic (3OH_DLORtepp)
   3-Hydroxydesloratadine [cytosol] => 3-Hydroxydesloratadine [periplasm]

61. 3-Hydroxydesloratadine diffusion extracellular to periplasm (3OH_DLORtex)
   3-Hydroxydesloratadine [extracellular space] <=> 3-Hydroxydesloratadine [periplasm]

62. 3-Hydroxy N-Desethylamiodarone Glucuronide (3-Hydroxy_MDEA_Glc) (M15) diffusion extracellular to periplasm (3OH_MDEA_GLCtex)
   3-Hydroxy N-Desethylamiodarone Glucuronide (3-Hydroxy_MDEA_Glc) (M15) [extracellular space] <=> 3-Hydroxy N-Desethylamiodarone Glucuronide (3-Hydroxy_MDEA_Glc) (M15) [periplasm]

63. Glucuronate transport in via proton symport 3-Hydroxy N-Desethylamiodarone Glucuronide (3-Hydroxy_MDEA_Glc) (M15), periplasmatic (3OH_MDEA_GLCt2pp)
   3-Hydroxy N-Desethylamiodarone Glucuronide (3-Hydroxy_MDEA_Glc) (M15) [periplasm] + H+ [periplasm] => 3-Hydroxy N-Desethylamiodarone Glucuronide (3-Hydroxy_MDEA_Glc) (M15) [cytosol] + H+ [cytosol]

64. beta-glucuronidase reaction product export 3-Hydroxy N-Desethylamiodarone (3-Hydroxy_MDEA) (M8), periplasmatic (3OH_MDEAtepp)
   3-Hydroxy N-Desethylamiodarone (3-Hydroxy_MDEA) (M8) [cytosol] => 3-Hydroxy N-Desethylamiodarone (3-Hydroxy_MDEA) (M8) [periplasm]

65. 3-Hydroxy N-Desethylamiodarone (3-Hydroxy_MDEA) (M8) diffusion extracellular to periplasm (3OH_MDEAtex)
   3-Hydroxy N-Desethylamiodarone (3-Hydroxy_MDEA) (M8) [extracellular space] <=> 3-Hydroxy N-Desethylamiodarone (3-Hydroxy_MDEA) (M8) [periplasm]

66. 3-Hydroxymorphinan O-Glucuronide diffusion extracellular to periplasm (3OH_MXN_GLCtex)
   3-Hydroxymorphinan O-Glucuronide [extracellular space] <=> 3-Hydroxymorphinan O-Glucuronide [periplasm]

67. Glucuronate transport in via proton symport 3-Hydroxymorphinan O-Glucuronide, periplasmatic (3OH_MXN_GLCt2pp)
   3-Hydroxymorphinan O-Glucuronide [periplasm] + H+ [periplasm] => 3-Hydroxymorphinan O-Glucuronide [cytosol] + H+ [cytosol]

68. beta-glucuronidase reaction product export 3-Hydroxymorphinan, periplasmatic (3OH_MXNtepp)
   3-Hydroxymorphinan [cytosol] => 3-Hydroxymorphinan [periplasm]

69. 3-Hydroxymorphinan diffusion extracellular to periplasm (3OH_MXNtex)
   3-Hydroxymorphinan [extracellular space] <=> 3-Hydroxymorphinan [periplasm]

70. 4-Aminobutanoate diffusion extracellular to periplasm (4ABUTtex)
   4-Aminobutanoate [extracellular space] <=> 4-Aminobutanoate [periplasm]

71. 4-aminobutyrate reversible transport in via proton symport, irreversible, periplasmatic (ABUTt2pp)
   4-Aminobutanoate [periplasm] + H+ [periplasm] => 4-Aminobutanoate [cytosol] + H+ [cytosol]

72. 4-aminobutyrate/glutamate antiport, periplasmatic (GLUABUTt7pp)
   4-Aminobutanoate [cytosol] + L-glutamate [periplasm] <=> 4-Aminobutanoate [periplasm] + L-glutamate [cytosol]

73. 4-Aminobenzoate diffusion extracellular to periplasm (4ABZtex)
   4-Aminobenzoate [extracellular space] <=> 4-Aminobenzoate [periplasm]

74. 4-aminobenzoic acid transport via proton symport, periplasmatic (4ABZt2pp)
   4-Aminobenzoate [periplasm] + H+ [periplasm] => 4-Aminobenzoate [cytosol] + H+ [cytosol]

75. 4-Dehydroxytempol 1-O-Glucuronide diffusion extracellular to periplasm (4DH_TPNO_1GLCtex)
   4-Dehydroxytempol 1-O-Glucuronide [extracellular space] <=> 4-Dehydroxytempol 1-O-Glucuronide [periplasm]

76. Glucuronate transport in via proton symport 4-Dehydroxytempol 1-O-Glucuronide, periplasmatic (4DH_TPNO_1GLCt2pp)
   4-Dehydroxytempol 1-O-Glucuronide [periplasm] + H+ [periplasm] => 4-Dehydroxytempol 1-O-Glucuronide [cytosol] + H+ [cytosol]

77. beta-glucuronidase reaction product export 4-Dehydroxytempol, periplasmatic (4DH_TPNOtepp)
   4-Dehydroxytempol [cytosol] => 4-Dehydroxytempol [periplasm]

78. 4-Dehydroxytempol diffusion extracellular to periplasm (4DH_TPNOtex)
   4-Dehydroxytempol [extracellular space] <=> 4-Dehydroxytempol [periplasm]

79. 4-OH-midazolam-glucuronide diffusion extracellular to periplasm (4HMDGLUCtex)
   4-OH-midazolam-glucuronide [extracellular space] <=> 4-OH-midazolam-glucuronide [periplasm]

80. Glucuronate transport in via proton symport 4-OH-midazolam-glucuronide, periplasmatic (4HMDGLUCt2pp)
   4-OH-midazolam-glucuronide [periplasm] + H+ [periplasm] => 4-OH-midazolam-glucuronide [cytosol] + H+ [cytosol]

81. (4-hydroxyphenyl)acetaldehyde diffusion extracellular to periplasm (4HOXPACDtex)
   (4-hydroxyphenyl)acetaldehyde [extracellular space] <=> (4-hydroxyphenyl)acetaldehyde [periplasm]

82. (4-hydroxyphenyl)acetaldehyde transport in via proton symport reversible, periplasmatic (4HOXPACDt2rpp)
   (4-hydroxyphenyl)acetaldehyde [periplasm] + H+ [periplasm] <=> (4-hydroxyphenyl)acetaldehyde [cytosol] + H+ [cytosol]

83. beta-glucuronidase reaction product export 4-OH-midazolam, periplasmatic (4OHMDZtepp)
   4-OH-midazolam [cytosol] => 4-OH-midazolam [periplasm]

84. 4-OH-midazolam diffusion extracellular to periplasm (4OHMDZtex)
   4-OH-midazolam [extracellular space] <=> 4-OH-midazolam [periplasm]

85. 4-Hydroxydiclofenac Glucuronide diffusion extracellular to periplasm (4OH_DCF_GLCtex)
   4-Hydroxydiclofenac Glucuronide [extracellular space] <=> 4-Hydroxydiclofenac Glucuronide [periplasm]

86. Glucuronate transport in via proton symport 4-Hydroxydiclofenac Glucuronide, periplasmatic (4OH_DCF_GLCt2pp)
   4-Hydroxydiclofenac Glucuronide [periplasm] + H+ [periplasm] => 4-Hydroxydiclofenac Glucuronide [cytosol] + H+ [cytosol]

87. beta-glucuronidase reaction product export 4-Hydroxydiclofenac, periplasmatic (4OH_DCFtepp)
   4-Hydroxydiclofenac [cytosol] => 4-Hydroxydiclofenac [periplasm]

88. 4-Hydroxydiclofenac diffusion extracellular to periplasm (4OH_DCFtex)
   4-Hydroxydiclofenac [extracellular space] <=> 4-Hydroxydiclofenac [periplasm]

89. 4-Hydroxybenzyl Ketoprofen Glucuronide diffusion extracellular to periplasm (4OH_KP_GLCtex)
   4-Hydroxybenzyl Ketoprofen Glucuronide [extracellular space] <=> 4-Hydroxybenzyl Ketoprofen Glucuronide [periplasm]

90. Glucuronate transport in via proton symport 4-Hydroxybenzyl Ketoprofen Glucuronide, periplasmatic (4OH_KP_GLCt2pp)
   4-Hydroxybenzyl Ketoprofen Glucuronide [periplasm] + H+ [periplasm] => 4-Hydroxybenzyl Ketoprofen Glucuronide [cytosol] + H+ [cytosol]

91. beta-glucuronidase reaction product export 4-Hydroxybenzyl Ketoprofen, periplasmatic (4OH_KPtepp)
   4-Hydroxybenzyl Ketoprofen [cytosol] => 4-Hydroxybenzyl Ketoprofen [periplasm]

92. 4-Hydroxybenzyl Ketoprofen diffusion extracellular to periplasm (4OH_KPtex)
   4-Hydroxybenzyl Ketoprofen [extracellular space] <=> 4-Hydroxybenzyl Ketoprofen [periplasm]

93. 4-Hydroxy Levamisole Glucuronide diffusion extracellular to periplasm (4OH_LEVOLE_GLCtex)
   4-Hydroxy Levamisole Glucuronide [extracellular space] <=> 4-Hydroxy Levamisole Glucuronide [periplasm]

94. Glucuronate transport in via proton symport 4-Hydroxy Levamisole Glucuronide, periplasmatic (4OH_LEVOLE_GLCt2pp)
   4-Hydroxy Levamisole Glucuronide [periplasm] + H+ [periplasm] => 4-Hydroxy Levamisole Glucuronide [cytosol] + H+ [cytosol]

95. beta-glucuronidase reaction product export 4-Hydroxy Levamisole (M1), periplasmatic (4OH_LEVOLEtepp)
   4-Hydroxy Levamisole (M1) [cytosol] => 4-Hydroxy Levamisole (M1) [periplasm]

96. 4-Hydroxy Levamisole (M1) diffusion extracellular to periplasm (4OH_LEVOLEtex)
   4-Hydroxy Levamisole (M1) [extracellular space] <=> 4-Hydroxy Levamisole (M1) [periplasm]

97. 4-Hydroxymethamphetamine Glucuronide diffusion extracellular to periplasm (4OH_METH_GLCtex)
   4-Hydroxymethamphetamine Glucuronide [extracellular space] <=> 4-Hydroxymethamphetamine Glucuronide [periplasm]

98. Glucuronate transport in via proton symport 4-Hydroxymethamphetamine Glucuronide, periplasmatic (4OH_METH_GLCt2pp)
   4-Hydroxymethamphetamine Glucuronide [periplasm] + H+ [periplasm] => 4-Hydroxymethamphetamine Glucuronide [cytosol] + H+ [cytosol]

99. beta-glucuronidase reaction product export 4-Hydroxymethamphetamine, periplasmatic (4OH_METHtepp)
   4-Hydroxymethamphetamine [cytosol] => 4-Hydroxymethamphetamine [periplasm]

100. 4-Hydroxymethamphetamine diffusion extracellular to periplasm (4OH_METHtex)
   4-Hydroxymethamphetamine [extracellular space] <=> 4-Hydroxymethamphetamine [periplasm]

101. 4-Hydroxypropranolol Glucuronide diffusion extracellular to periplasm (4OH_PROPL_GLCtex)
   4-Hydroxypropranolol Glucuronide [extracellular space] <=> 4-Hydroxypropranolol Glucuronide [periplasm]

102. Glucuronate transport in via proton symport 4-Hydroxypropranolol Glucuronide, periplasmatic (4OH_PROPL_GLCt2pp)
   4-Hydroxypropranolol Glucuronide [periplasm] + H+ [periplasm] => 4-Hydroxypropranolol Glucuronide [cytosol] + H+ [cytosol]

103. beta-glucuronidase reaction product export 4-Hydroxypropanolol, periplasmatic (4OH_PROPLtepp)
   4-Hydroxypropanolol [cytosol] => 4-Hydroxypropanolol [periplasm]

104. 4-Hydroxypropanolol diffusion extracellular to periplasm (4OH_PROPLtex)
   4-Hydroxypropanolol [extracellular space] <=> 4-Hydroxypropanolol [periplasm]

105. 4-Hydroxy Triazolam Glucuronide diffusion extracellular to periplasm (4OH_TRZ_GLCtex)
   4-Hydroxy Triazolam Glucuronide [extracellular space] <=> 4-Hydroxy Triazolam Glucuronide [periplasm]

106. Glucuronate transport in via proton symport 4-Hydroxy Triazolam Glucuronide, periplasmatic (4OH_TRZ_GLCt2pp)
   4-Hydroxy Triazolam Glucuronide [periplasm] + H+ [periplasm] => 4-Hydroxy Triazolam Glucuronide [cytosol] + H+ [cytosol]

107. beta-glucuronidase reaction product export 4-Hydroxytriazolam, periplasmatic (4OH_TRZtepp)
   4-Hydroxytriazolam [cytosol] => 4-Hydroxytriazolam [periplasm]

108. 4-Hydroxytriazolam diffusion extracellular to periplasm (4OH_TRZtex)
   4-Hydroxytriazolam [extracellular space] <=> 4-Hydroxytriazolam [periplasm]

109. 4-Hydroxyvoriconazole Glucuronide diffusion extracellular to periplasm (4OH_VCZ_GLCtex)
   4-Hydroxyvoriconazole Glucuronide [extracellular space] <=> 4-Hydroxyvoriconazole Glucuronide [periplasm]

110. Glucuronate transport in via proton symport 4-Hydroxyvoriconazole Glucuronide, periplasmatic (4OH_VCZ_GLCt2pp)
   4-Hydroxyvoriconazole Glucuronide [periplasm] + H+ [periplasm] => 4-Hydroxyvoriconazole Glucuronide [cytosol] + H+ [cytosol]

111. beta-glucuronidase reaction product export 4-Hydroxyvoriconazole, periplasmatic (4OH_VCZtepp)
   4-Hydroxyvoriconazole [cytosol] => 4-Hydroxyvoriconazole [periplasm]

112. 4-Hydroxyvoriconazole diffusion extracellular to periplasm (4OH_VCZtex)
   4-Hydroxyvoriconazole [extracellular space] <=> 4-Hydroxyvoriconazole [periplasm]

113. 5-Fluorouracil diffusion extracellular to periplasm (5FURAtex)
   5-Fluorouracil [extracellular space] <=> 5-Fluorouracil [periplasm]

114. 5-Fluorouracil transport via Faciliated Diffusion, periplasmatic (5FURAtpp)
   5-Fluorouracil [periplasm] <=> 5-Fluorouracil [cytosol]

115. 5-Methyltetrahydrofolate diffusion extracellular to periplasm (5MTHFtex)
   5-Methyltetrahydrofolate [extracellular space] <=> 5-Methyltetrahydrofolate [periplasm]

116. 5-hydroxy-fluvastatin-glucuronide diffusion extracellular to periplasm (5OHFVSGLUtex)
   5-hydroxy-fluvastatin-glucuronide [extracellular space] <=> 5-hydroxy-fluvastatin-glucuronide [periplasm]

117. Glucuronate transport in via proton symport 5-hydroxy-fluvastatin-glucuronide, periplasmatic (5OHFVSGLUt2pp)
   5-hydroxy-fluvastatin-glucuronide [periplasm] + H+ [periplasm] => 5-hydroxy-fluvastatin-glucuronide [cytosol] + H+ [cytosol]

118. beta-glucuronidase reaction product export 5-hydroxy-fluvastatin, periplasmatic (5OHFVStepp)
   5-hydroxy-fluvastatin [cytosol] => 5-hydroxy-fluvastatin [periplasm]

119. 5-hydroxy-fluvastatin diffusion extracellular to periplasm (5OHFVStex)
   5-hydroxy-fluvastatin [extracellular space] <=> 5-hydroxy-fluvastatin [periplasm]

120. 5-Hydroxy-Sulfapyridine-O-Glucuronide diffusion extracellular to periplasm (5OH_SULFP_GLCtex)
   5-Hydroxy-Sulfapyridine-O-Glucuronide [extracellular space] <=> 5-Hydroxy-Sulfapyridine-O-Glucuronide [periplasm]

121. Glucuronate transport in via proton symport 5-Hydroxy-Sulfapyridine-O-Glucuronide, periplasmatic (5OH_SULFP_GLCt2pp)
   5-Hydroxy-Sulfapyridine-O-Glucuronide [periplasm] + H+ [periplasm] => 5-Hydroxy-Sulfapyridine-O-Glucuronide [cytosol] + H+ [cytosol]

122. beta-glucuronidase reaction product export 5-Hydroxy-Sulfapyridine, periplasmatic (5OH_SULFPtepp)
   5-Hydroxy-Sulfapyridine [cytosol] => 5-Hydroxy-Sulfapyridine [periplasm]

123. 5-Hydroxy-Sulfapyridine diffusion extracellular to periplasm (5OH_SULFPtex)
   5-Hydroxy-Sulfapyridine [extracellular space] <=> 5-Hydroxy-Sulfapyridine [periplasm]

124. 6-beta-OH-gliclazide-glucuronide diffusion extracellular to periplasm (6BHGLZGLCtex)
   6-beta-OH-gliclazide-glucuronide [extracellular space] <=> 6-beta-OH-gliclazide-glucuronide [periplasm]

125. Glucuronate transport in via proton symport 6-beta-OH-gliclazide-glucuronide, periplasmatic (6BHGLZGLCt2pp)
   6-beta-OH-gliclazide-glucuronide [periplasm] + H+ [periplasm] => 6-beta-OH-gliclazide-glucuronide [cytosol] + H+ [cytosol]

126. beta-glucuronidase reaction product export 6-beta-OH-gliclazide, periplasmatic (6BHGLZtepp)
   6-beta-OH-gliclazide [cytosol] => 6-beta-OH-gliclazide [periplasm]

127. 6-beta-OH-gliclazide diffusion extracellular to periplasm (6BHGLZtex)
   6-beta-OH-gliclazide [extracellular space] <=> 6-beta-OH-gliclazide [periplasm]

128. 6-hydroxy-fluvastatin-glucuronide diffusion extracellular to periplasm (6OHFVSGLUtex)
   6-hydroxy-fluvastatin-glucuronide [extracellular space] <=> 6-hydroxy-fluvastatin-glucuronide [periplasm]

129. Glucuronate transport in via proton symport 6-hydroxy-fluvastatin-glucuronide, periplasmatic (6OHFVSGLUt2pp)
   6-hydroxy-fluvastatin-glucuronide [periplasm] + H+ [periplasm] => 6-hydroxy-fluvastatin-glucuronide [cytosol] + H+ [cytosol]

130. beta-glucuronidase reaction product export 6-hydroxy-fluvastatin, periplasmatic (6OHFVStepp)
   6-hydroxy-fluvastatin [cytosol] => 6-hydroxy-fluvastatin [periplasm]

131. 6-hydroxy-fluvastatin diffusion extracellular to periplasm (6OHFVStex)
   6-hydroxy-fluvastatin [extracellular space] <=> 6-hydroxy-fluvastatin [periplasm]

132. 7-Aminoclonazepam diffusion extracellular to periplasm (7A_CZPtex)
   7-Aminoclonazepam [extracellular space] <=> 7-Aminoclonazepam [periplasm]

133. 7-beta-OH-gliclazide-glucuronide diffusion extracellular to periplasm (7BHGLZGLCtex)
   7-beta-OH-gliclazide-glucuronide [extracellular space] <=> 7-beta-OH-gliclazide-glucuronide [periplasm]

134. Glucuronate transport in via proton symport (in),7-beta-OH-gliclazide-glucuronide, periplasmatic (7BHGLZGLCt2pp)
   7-beta-OH-gliclazide-glucuronide [periplasm] + H+ [periplasm] => 7-beta-OH-gliclazide-glucuronide [cytosol] + H+ [cytosol]

135. beta-glucuronidase reaction product export,7-beta-OH-gliclazide, periplasmatic (7BHGLZtepp)
   7-beta-OH-gliclazide [cytosol] => 7-beta-OH-gliclazide [periplasm]

136. 7-beta-OH-gliclazide diffusion extracellular to periplasm (7BHGLZtex)
   7-beta-OH-gliclazide [extracellular space] <=> 7-beta-OH-gliclazide [periplasm]

137. 7-Dehydrochenodeoxycholate diffusion extracellular to periplasm (7DHCDCHOLtex)
   7-Dehydrochenodeoxycholate [extracellular space] <=> 7-Dehydrochenodeoxycholate [periplasm]

138. 3alpha,12alpha-Dihydroxy-7-oxo-5beta-cholanate diffusion extracellular to periplasm (7OCHOLATEtex)
   3alpha,12alpha-Dihydroxy-7-oxo-5beta-cholanate [extracellular space] <=> 3alpha,12alpha-Dihydroxy-7-oxo-5beta-cholanate [periplasm]

139. Bile acid transport, 7-Dehydrocholate, periplasmatic (BIACt4pp)
   3alpha,12alpha-Dihydroxy-7-oxo-5beta-cholanate [periplasm] + H+ [periplasm] <=> 3alpha,12alpha-Dihydroxy-7-oxo-5beta-cholanate [cytosol] + H+ [cytosol]

140. 7-hydroxy-Efavirenz Glucuronide diffusion extracellular to periplasm (7OH_EFV_GLCtex)
   7-hydroxy-Efavirenz Glucuronide [extracellular space] <=> 7-hydroxy-Efavirenz Glucuronide [periplasm]

141. Glucuronate transport in via proton symport 7-hydroxy-Efavirenz Glucuronide, periplasmatic (7OH_EFV_GLCt2pp)
   7-hydroxy-Efavirenz Glucuronide [periplasm] + H+ [periplasm] => 7-hydroxy-Efavirenz Glucuronide [cytosol] + H+ [cytosol]

142. beta-glucuronidase reaction product export 7-hydroxy-Efavirenz, periplasmatic (7OH_EFVtepp)
   7-hydroxy-Efavirenz [cytosol] => 7-hydroxy-Efavirenz [periplasm]

143. 7-hydroxy-Efavirenz diffusion extracellular to periplasm (7OH_EFVtex)
   7-hydroxy-Efavirenz [extracellular space] <=> 7-hydroxy-Efavirenz [periplasm]

144. 8,14-Dihydroxyefavirenz Glucuronide diffusion extracellular to periplasm (814DIOH_EFV_GLCtex)
   8,14-Dihydroxyefavirenz Glucuronide [extracellular space] <=> 8,14-Dihydroxyefavirenz Glucuronide [periplasm]

145. Glucuronate transport in via proton symport 8 14-Dihydroxyefavirenz Glucuronide, periplasmatic (814DIOH_EFV_GLCt2pp)
   8,14-Dihydroxyefavirenz Glucuronide [periplasm] + H+ [periplasm] => 8,14-Dihydroxyefavirenz Glucuronide [cytosol] + H+ [cytosol]

146. beta-glucuronidase reaction product export 8 14-Dihydroxyefavirenz, periplasmatic (814DIOH_EFVtepp)
   8,14-Dihydroxyefavirenz [cytosol] => 8,14-Dihydroxyefavirenz [periplasm]

147. 8,14-Dihydroxyefavirenz diffusion extracellular to periplasm (814DIOH_EFVtex)
   8,14-Dihydroxyefavirenz [extracellular space] <=> 8,14-Dihydroxyefavirenz [periplasm]

148. 8-hydroxy-Efavirenz Glucuronide diffusion extracellular to periplasm (8OH_EFV_GLCtex)
   8-hydroxy-Efavirenz Glucuronide [extracellular space] <=> 8-hydroxy-Efavirenz Glucuronide [periplasm]

149. Glucuronate transport in via proton symport 8-hydroxy-Efavirenz Glucuronide, periplasmatic (8OH_EFV_GLCt2pp)
   8-hydroxy-Efavirenz Glucuronide [periplasm] + H+ [periplasm] => 8-hydroxy-Efavirenz Glucuronide [cytosol] + H+ [cytosol]

150. beta-glucuronidase reaction product export 8-hydroxy-Efavirenz, periplasmatic (8OH_EFVtepp)
   8-hydroxy-Efavirenz [cytosol] => 8-hydroxy-Efavirenz [periplasm]

151. 8-hydroxy-Efavirenz diffusion extracellular to periplasm (8OH_EFVtex)
   8-hydroxy-Efavirenz [extracellular space] <=> 8-hydroxy-Efavirenz [periplasm]

152. acetaldehyde diffusion extracellular to periplasm (ACALDtex)
   Acetaldehyde [extracellular space] <=> Acetaldehyde [periplasm]

153. Acetaldehyde Reversible Transport, periplasmatic (ACALDtpp)
   Acetaldehyde [periplasm] <=> Acetaldehyde [cytosol]

154. N-acetyl-D-glucosamine diffusion extracellular to periplasm (ACGAMtex)
   N-acetyl-D-glucosamine [extracellular space] <=> N-acetyl-D-glucosamine [periplasm]

155. N-Acetyl-D-glucosamine transport via PEP:Pyr PTS, periplasmatic (ACGAptspp)
   N-acetyl-D-glucosamine [periplasm] + Phosphoenolpyruvate [cytosol] => N-acetyl-D-glucosamine 6-phosphate(2-) [cytosol] + Pyruvate [cytosol]

156. Acetaminophen glucuronide diffusion extracellular to periplasm (ACMPGLUtex)
   Acetaminophen glucuronide [extracellular space] <=> Acetaminophen glucuronide [periplasm]

157. Glucuronate transport in via proton symport Acetaminophen glucuronide, periplasmatic (ACMPGLUt2pp)
   Acetaminophen glucuronide [periplasm] + H+ [periplasm] => Acetaminophen glucuronide [cytosol] + H+ [cytosol]

158. Acetaminophen Glucuronide diffusion extracellular to periplasm (ACMP_GLCtex)
   Acetaminophen Glucuronide [extracellular space] <=> Acetaminophen Glucuronide [periplasm]

159. Glucuronate transport in via proton symport Acetaminophen Glucuronide, periplasmatic (ACMP_GLCt2pp)
   Acetaminophen Glucuronide [periplasm] + H+ [periplasm] => Acetaminophen Glucuronide [cytosol] + H+ [cytosol]

160. beta-glucuronidase reaction product export Acetaminophen, periplasmatic (ACMPtepp)
   acetaminophen/ paracetamol [cytosol] => acetaminophen/ paracetamol [periplasm]

161. acetaminophen/ paracetamol diffusion extracellular to periplasm (ACMPtex)
   acetaminophen/ paracetamol [extracellular space] <=> acetaminophen/ paracetamol [periplasm]

162. Acetyl 4-Aminobenzoylglycine Glucuronide diffusion extracellular to periplasm (AC_AMN_B_GLY_GLCtex)
   Acetyl 4-Aminobenzoylglycine Glucuronide [extracellular space] <=> Acetyl 4-Aminobenzoylglycine Glucuronide [periplasm]

163. Glucuronate transport in via proton symport Acetyl 4-Aminobenzoylglycine Glucuronide, periplasmatic (AC_AMN_B_GLY_GLCt2pp)
   Acetyl 4-Aminobenzoylglycine Glucuronide [periplasm] + H+ [periplasm] => Acetyl 4-Aminobenzoylglycine Glucuronide [cytosol] + H+ [cytosol]

164. beta-glucuronidase reaction product export Acetyl 4-Aminobenzoylglycine, periplasmatic (AC_AMN_B_GLYtepp)
   Acetyl 4-Aminobenzoylglycine [cytosol] => Acetyl 4-Aminobenzoylglycine [periplasm]

165. Acetyl 4-Aminobenzoylglycine diffusion extracellular to periplasm (AC_AMN_B_GLYtex)
   Acetyl 4-Aminobenzoylglycine [extracellular space] <=> Acetyl 4-Aminobenzoylglycine [periplasm]

166. acetate diffusion extracellular to periplasm (ACtex)
   Acetate [extracellular space] <=> Acetate [periplasm]

167. acetate transporter, periplasmatic (ACtrpp)
   Acetate [periplasm] <=> Acetate [cytosol]

168. Adenosine diffusion extracellular to periplasm (ADNtex)
   Adenosine [extracellular space] <=> Adenosine [periplasm]

169. Adenosine Transport Cnt3, periplasmatic (ADNCNT3tcpp)
   Adenosine [periplasm] + H+ [periplasm] <=> Adenosine [cytosol] + H+ [cytosol]

170. Adenosylcobalamin diffusion extracellular to periplasm (ADOCBLtex)
   Adenosylcobalamin [extracellular space] <=> Adenosylcobalamin [periplasm]

171. Adenosylcobalamin transport via ABC system, periplasmatic (ADOCBLabcpp)
   Adenosylcobalamin [periplasm] + ATP [cytosol] + H2O [cytosol] => Adenosylcobalamin [cytosol] + ADP [cytosol] + H+ [cytosol] + phosphate [cytosol]

172. Release of B12 by SIMPle Diffusion, periplasmatic (CBLTDepp)
   Adenosylcobalamin [cytosol] => Adenosylcobalamin [periplasm]

173. 2-Oxoglutarate diffusion extracellular to periplasm (AKGtex)
   2-Oxoglutarate [extracellular space] <=> 2-Oxoglutarate [periplasm]

174. 2-oxoglutarate reversible transport via symport, periplasmatic (AKGt2rpp)
   2-Oxoglutarate [periplasm] + H+ [periplasm] <=> 2-Oxoglutarate [cytosol] + H+ [cytosol]

175. L-alanyl-L-aspartate diffusion extracellular to periplasm (ALAASPtex)
   L-alanyl-L-aspartate [extracellular space] <=> L-alanyl-L-aspartate [periplasm]

176. L-alanyl-L-aspartate transport via ABC system, periplasmatic (ALAASPabcpp)
   L-alanyl-L-aspartate [periplasm] + ATP [cytosol] + H2O [cytosol] => ADP [cytosol] + L-alanyl-L-aspartate [cytosol] + H+ [cytosol] + phosphate [cytosol]